Alanine and aspartate metabolism in Mus musculus
Subsystem of Mus musculus (SchroederLabWSU/ecMMU1868-TPS), a genome-scale metabolic model of Mus musculus. It holds 19 reactions and 14 genes.

1. Alanine---glyoxylate aminotransferase, EC 2.6.1.44
   L-Alanine [mitochondrion] + Glyoxylate [mitochondrion] + 0.352148 prot_B7ZP16 [cytoplasm] -> Glycine [mitochondrion] + Pyruvate [mitochondrion]
   Genes: Agxt2

2. Alanine---glyoxylate aminotransferase, EC 2.6.1.44
   L-Alanine [mitochondrion] + Glyoxylate [mitochondrion] + 74.5624 prot_E9PYH3 [cytoplasm] -> Glycine [mitochondrion] + Pyruvate [mitochondrion]
   Genes: Etnppl

3. Alanine---glyoxylate aminotransferase, glyoxysome, EC 2.6.1.44
   L-Alanine [peroxisome] + Glyoxylate [peroxisome] + 0.112861 prot_O35423 [cytoplasm] -> Glycine [peroxisome] + Pyruvate [peroxisome]
   Genes: Agxt

4. L-asparaginase (mitochondrial), EC 3.5.1.1, 3.5.1.38, 3.5.5.4
   L-Asparagine [mitochondrion] + H2O [mitochondrion] + 0.244315 prot_Q8C0M9 [cytoplasm] -> L-Aspartate [mitochondrion] + Ammonium [mitochondrion]
   Genes: Asrgl1

5. Aspartate N-acetyltransferase, mitochondrial, EC 2.3.1.17
   Acetyl Coenzyme A [mitochondrion] + L-Aspartate [mitochondrion] + 0.915963 prot_standard [cytoplasm] -> N-Acetyl-L-Aspartate [mitochondrion] + CoA [mitochondrion] + H+ [mitochondrion]

6. Aspartate transaminase, EC 2.6.1.1
   2-Oxoglutarate [mitochondrion] + L-Aspartate [mitochondrion] + 24.8485 prot_P05202 [cytoplasm] -> L-Glutamate [mitochondrion] + Oxaloacetate [mitochondrion]
   Genes: Got2

7. Aspartate transaminase (reversible), EC 2.6.1.1
   L-Glutamate [mitochondrion] + Oxaloacetate [mitochondrion] + 3.57873 prot_P05202 [cytoplasm] -> 2-Oxoglutarate [mitochondrion] + L-Aspartate [mitochondrion]
   Genes: Got2

8. D-aspartate oxidase, peroxisomal, EC 1.4.3.1, 1.4.3.15
   D-Aspartate [peroxisome] + H2O [peroxisome] + Oxygen [peroxisome] + 6.98736 prot_A0A1L1SS55 [cytoplasm] -> Hydrogen Peroxide [peroxisome] + Ammonium [peroxisome] + Oxaloacetate [peroxisome]
   Genes: Ddo

9. N-Acetyl-L-aspartate amidohydrolase, EC 3.5.1.14, 3.5.1.15
   N-Acetyl-L-Aspartate + H2O + 0.138439 prot_B0QZP3 -> Acetate + L-Aspartate  (cytoplasm)
   Genes: Aspa

10. Argininosuccinate synthase, EC 6.3.4.5
   L-Aspartate + ATP + L-Citrulline + 3.20139 prot_P16460 -> AMP + L-Arginosuccinic Acid + H+ + Diphosphate  (cytoplasm)
   Genes: Ass1

11. Argininosuccinate lyase, EC 4.3.2.1
   L-Arginosuccinic Acid + 0.237343 prot_E0CY49 -> L-Arginine + Fumarate  (cytoplasm)
   Genes: Asl

12. Argininosuccinate lyase (reversible), EC 4.3.2.1
   L-Arginine + Fumarate + 0.237343 prot_E0CY49 -> L-Arginosuccinic Acid  (cytoplasm)
   Genes: Asl

13. Asparagine synthase (glutamine-hydrolysing), EC 6.3.5.4
   L-Aspartate + ATP + L-Glutamine + H2O + 2.94307 prot_Q3TIA9 -> AMP + L-Asparagine + L-Glutamate + H+ + Diphosphate  (cytoplasm)
   Genes: Asns

14. L-asparaginase, EC 3.5.1.1, 3.5.1.38, 3.5.5.4
   L-Asparagine + H2O + 0.436061 prot_A0JNU3 -> L-Aspartate + Ammonium  (cytoplasm)
   Genes: Aspg

15. Aspartate transaminase, EC 2.6.1.1
   2-Oxoglutarate + L-Aspartate + 0.0364962 prot_P05201 -> L-Glutamate + Oxaloacetate  (cytoplasm)
   Genes: Got1

16. Aspartate transaminase (reversible), EC 2.6.1.1
   L-Glutamate + Oxaloacetate + 0.0191741 prot_P05201 -> 2-Oxoglutarate + L-Aspartate  (cytoplasm)
   Genes: Got1

17. N-Acetyl-L-aspartate amidohydrolase, EC 3.5.1.14, 3.5.1.15
   N-Acetyl-L-Aspartate + H2O + 1.74734 prot_A0A494B9B0 -> Acetate + L-Aspartate  (cytoplasm)
   Genes: Acy3

18. Alanine racemase, EC 5.1.1.1
   L-Alanine + 0.0798176 prot_Q6P8V7 -> D-Alanine  (cytoplasm)
   Genes: Plpbp

19. Alanine racemase (reversible), EC 5.1.1.1
   D-Alanine + 0.0798176 prot_Q6P8V7 -> L-Alanine  (cytoplasm)
   Genes: Plpbp